MegaModel for ASV00895 from 2 GCFs (ModelSEED/ProjectNotebooks): genome-scale metabolic model of an organism or community that the file does not name
File ASV00895;seqs=15764;samples=276.xml in the GitHub repository ModelSEED/ProjectNotebooks.

The model has 1062 reactions, 1002 metabolites and 749 genes. Metabolites by compartment: cytosol 903, extracellular space 99.
The model file names no subsystems; reactions are grouped by the subsystem or pathway that their identifiers have in BiGG, VMH, KEGG or MetaCyc, so a group may be only a fragment of its pathway.

Subsystems (reactions, genes):
- Glycerophospholipid metabolism: 121, 14
- Exchange/demand reaction: 106, 107
- Fatty acid synthesis: 81, 21
- Cofactor and Prosthetic Group Biosynthesis: 70, 61
- Transport, extracellular: 60, 61
- Nucleotide Salvage Pathway: 58, 33
- Transport: 50, 87
- Alternate Carbon Metabolism: 47, 65
- Cell Envelope Biosynthesis: 43, 34
- Arginine and proline metabolism: 23, 30
- Membrane Lipid Metabolism: 23, 8
- Valine, leucine, and isoleucine metabolism: 21, 16
- Purine and Pyrimidine Biosynthesis: 19, 22
- Glycolysis / Gluconeogenesis: 19, 28
- Cell wall biosynthesis: 17, 5
- Pentose phosphate pathway: 16, 22
- Peptide metabolism: 15, 6
- Tyrosine, Tryptophan, and Phenylalanine Metabolism: 15, 21
- Citric Acid Cycle: 13, 12
- Oxidative Phosphorylation: 12, 17
- Histidine metabolism: 11, 14
- Methionine and cysteine metabolism: 8, 9
- Pyruvate metabolism: 8, 12
- Alanine and Aspartate Metabolism: 8, 13
- Folate Metabolism: 8, 8
- Terpenoid backbone biosynthesis: 8, 4
- Methionine Metabolism: 7, 8
- Reactions with no subsystem: 7, 9
- Threonine and Lysine Metabolism: 6, 6
- Starch and sucrose metabolism: 6, 6
- Fructose and mannose metabolism: 6, 7
- Glycine, serine, alanine, and threonine metabolism: 5, 7
- Tyrosine metabolism: 4, 2
- Inositol phosphate metabolism: 4, 4
- Glutathione metabolism: 4, 2
- Aminosugar metabolism: 4, 5
- Cysteine Metabolism: 4, 8
- Valine, leucine and isoleucine degradation: 4, 3
- Galactose metabolism: 4, 5
- Peptidoglycan Metabolism: 4, 4
- NAD Metabolism: 4, 6
- Purine catabolism: 3, 5
- Amino Acid Metabolism: 3, 6
- Nucleotide Metabolism: 3, 4
- Glycine and Serine Metabolism: 3, 4
- Nitrogen metabolism: 3, 5
- Purine metabolism: 3, 4
- Squalene and cholesterol synthesis: 3, 3
- COA SYNTHESIS: 3, 3
- Heme synthesis: 3, 3
- TETRAHYDROBIOPTERIN METABOLISM: 3, 1
- Butanoate metabolism: 2, 2
- Pentose and glucuronate interconversions: 2, 5
- beta-Alanine metabolism: 2, 2
- Fatty Acid Degradation: 2, 2
- Aminosugars metabolism: 2, 4
- Phenylalanine, tyrosine and tryptophan biosynthesis: 2, 3
- Plant polysaccharide degradation: 2, 2
- Respiration: 2, 7
- Nucleotide interconversion: 2, 2
- Folate biosynthesis: 2, 2
- Riboflavin metabolism: 2, 3
- Inositol Metabolism: 2, 2
- Cholesterol metabolism: 2, 4
- Teichoic acid biosynthesis: 2, 1
- Purine synthesis: 2, 2
- Glutamate metabolism: 2, 5
- Amino acids and related molecules: 2, 4
- Pyrimidine catabolism: 2, 2
- Anaplerotic Reactions: 2, 3
- ROS Detoxification: 2, 3
- Citrate cycle (TCA cycle): 2, 1
- Benzoate degradation: 1, 1
- Methane metabolism: 1, 1
- Propanoate metabolism: 1, 4
- Energy Production and Conversion: 1, 5
- Lipids: 1, 2
- Biotin metabolism: 1, 1
- Membrane bioenergetics: 1, 3
- Redox Metabolism: 1, 5
- Pyrimidine metabolism: 1, 1
- Glycerolipid metabolism: 1, 3
- Vitamins and Cofactor Biosynthesis: 1, 1
- Fatty acid activation: 1, 4
- Porphyrin and chlorophyll metabolism: 1, 2
- Glycine, serine and threonine metabolism: 1, 1
- One carbon pool by folate: 1, 2
- N-Glycan biosynthesis: 1, 1
- Peptidoglycan biosynthesis: 1, 2
- Glyoxylate and dicarboxylate metabolism: 1, 2
- Alternate Carbon and Nitrogen source, Dipeptide Metabolism: 1, 6
- Lipopolysaccharide Biosynthesis / Recycling: 1, 2
- Central Metabolism: 1, 8
- Phenylalanine metabolism: 1, 1
- Nucleotides and nucleic acids: 1, 2
- Nicotinate and nicotinamide metabolism: 1, 1
- Vitamin B2 metabolism: 1, 4
- Pyrimidine synthesis: 1, 1
- CoA Biosynthesis: 1, 1
- ATP-driven transport: 1, 0
- Raffinose Metabolism: 1, 3
- LIPOATE METABOLISM: 1, 1
- PEP-dependent transporter: 1, 2
- Ubiquinone and other terpenoid-quinone biosynthesis: 1, 1
- Alanine, aspartate and glutamate metabolism: 1, 1
- Lipopolysaccharide biosynthesis: 1, 1
- Cofactor and Prosthetic Group Metabolism: 1, 1
- Thiamine metabolism: 1, 0
- Sulfur metabolism: 1, 3